One subsystem of Path2Models BMID000000140585, a genome-scale metabolic model of Francisella tularensis subsp. tularensis (strain WY96-3418): 19 reactions and 5 genes.
The model assigns no subsystems; reactions are grouped by the KEGG pathway of their KEGG reaction, so a group may be only a fragment of its pathway. Arrows are two-way because the pipeline did not curate directions.

reaction | equation | compartment | EC | gene rule | PMID
butanoyl-CoA:acetyl-CoA C-butanoyltransferase | CoA + 3-oxohexanoyl-CoA ⇌ acetyl-CoA(4-) + butanoyl-CoA | intracellular | 2.3.1.155, 2.3.1.16, 2.3.1.9 | FTW_0400 | -
Hexanoyl-CoA:acetyl-CoA C-acyltransferase | CoA + 3-oxooctanoyl-CoA ⇌ acetyl-CoA(4-) + hexanoyl-CoA | intracellular | 2.3.1.155, 2.3.1.16, 2.3.1.9 | FTW_0400 | -
Octanoyl-CoA:acetyl-CoA C-acyltransferase | CoA + 3-oxodecanoyl-CoA ⇌ acetyl-CoA(4-) + octanoyl-CoA(4-) | intracellular | 2.3.1.155, 2.3.1.16, 2.3.1.9 | FTW_0400 | -
Decanoyl-CoA:acetyl-CoA C-acyltransferase | CoA + 3-oxolauroyl-CoA ⇌ acetyl-CoA(4-) + decanoyl-CoA | intracellular | 2.3.1.155, 2.3.1.16, 2.3.1.9 | FTW_0400 | -
Lauroyl-CoA:acetyl-CoA C-acyltransferase | CoA + 3-oxotetradecanoyl-CoA ⇌ acetyl-CoA(4-) + lauroyl-CoA(4-) | intracellular | 2.3.1.155, 2.3.1.16, 2.3.1.9 | FTW_0400 | -
myristoyl-CoA:acetylCoA C-myristoyltransferase | CoA + 3-oxopalmitoyl-CoA(4-) ⇌ acetyl-CoA(4-) + myristoyl-CoA(4-) | intracellular | 2.3.1.155, 2.3.1.16, 2.3.1.9 | FTW_0400 | -
trans-Tetradec-2-enoyl-CoA reductase | H(+) + NADPH + trans-tetradec-2-enoyl-CoA ⇌ myristoyl-CoA(4-) + NADP(+) | intracellular | 1.3.1.38, 1.3.1.8 | FTW_0402 | -
hexadecanoyl-CoA:NADP+ trans-2-oxidoreductase | H(+) + (E)-hexadec-2-enoyl-CoA + NADPH ⇌ NADP(+) + palmitoyl-CoA | intracellular | 1.3.1.38, 1.3.1.8 | FTW_0402 | -
trans-Dodec-2-enoyl-CoA reductase | H(+) + NADPH + trans-dodec-2-enoyl-CoA(4-) ⇌ lauroyl-CoA(4-) + NADP(+) | intracellular | 1.3.1.38, 1.3.1.8 | FTW_0402 | -
trans-Dec-2-enoyl-CoA reductase | H(+) + trans-dec-2-enoyl-CoA + NADPH ⇌ decanoyl-CoA + NADP(+) | intracellular | 1.3.1.38, 1.3.1.8 | FTW_0402 | -
trans-Oct-2-enoyl-CoA reductase | H(+) + NADPH + trans-oct-2-enoyl-CoA ⇌ octanoyl-CoA(4-) + NADP(+) | intracellular | 1.3.1.38, 1.3.1.8 | FTW_0402 | -
trans-Hex-2-enoyl-CoA reductase | H(+) + NADPH + trans-hex-2-enoyl-CoA ⇌ NADP(+) + hexanoyl-CoA | intracellular | 1.3.1.38, 1.3.1.8 | FTW_0402 | -
Palmitoyl-CoA hydrolase | H2O + palmitoyl-CoA ⇌ H(+) + palmitate + CoA | intracellular | 3.1.2.2, 3.1.2.22 | FTW_0403 or FTW_0690 | -
(S)-hydroxyhexanoyl-CoA:NAD+ oxidoreductase | H(+) + NADH(2-) + 3-oxohexanoyl-CoA ⇌ (S)-3-hydroxyhexanoyl-CoA + NAD(+) | intracellular | 1.1.1.211, 1.1.1.35 | FTW_0401 | -
(S)-hydroxyoctanoyl-CoA:NAD+ oxidoreductase | H(+) + NADH(2-) + 3-oxooctanoyl-CoA ⇌ (S)-3-hydroxyoctanoyl-CoA + NAD(+) | intracellular | 1.1.1.211, 1.1.1.35 | FTW_0401 | -
(S)-hydroxydecanoyl-CoA:NAD+ oxidoreductase | H(+) + NADH(2-) + 3-oxodecanoyl-CoA ⇌ (S)-3-hydroxydecanoyl-CoA + NAD(+) | intracellular | 1.1.1.211, 1.1.1.35 | FTW_0401 | -
(S)-3-hydroxydodecanoyl-CoA:NAD+ oxidoreductase | H(+) + NADH(2-) + 3-oxolauroyl-CoA ⇌ (S)-3-hydroxylauroyl-CoA + NAD(+) | intracellular | 1.1.1.211, 1.1.1.35 | FTW_0401 | -
(S)-3-Hydroxytetradecanoyl-CoA:NAD+ oxidoreductase | H(+) + NADH(2-) + 3-oxotetradecanoyl-CoA ⇌ (S)-3-hydroxytetradecanoyl-CoA + NAD(+) | intracellular | 1.1.1.211, 1.1.1.35 | FTW_0401 | -
(S)-3-Hydroxyhexadecanoyl-CoA:NAD+ oxidoreductase | H(+) + NADH(2-) + 3-oxopalmitoyl-CoA(4-) ⇌ NAD(+) + (S)-3-hydroxypalmitoyl-CoA | intracellular | 1.1.1.211, 1.1.1.35 | FTW_0401 | -

Subsystem: Fatty acid elongation